Miscellaneous in Salmonella enterica subsp enterica serovar Agona str 33 A 05
Subsystem of AGORA2 Salmonella enterica subsp enterica serovar Agona str 33 A 05, a genome-scale metabolic model of Salmonella enterica subsp enterica serovar Agona str 33 A 05, version 2.01. It holds 17 reactions and 28 genes.

1. ADP:alpha-D-aldose-1-phosphate adenylyltransferase (AAPAT)
   ADP + beta-L-Aldose 1-phosphate ⇌ ADP-aldose + phosphate  (cytosol)
   Genes: WP_001092269.1

2. Amide hydrolase (AMDH)
   Amide + H2O ⇌ R total + Ammonium  (cytosol)
   Genes: WP_000789870.1 or SA33_RS21440

3. cyclic 2,3-diphosphoglycerate synthase (CSDPGS)
   2,3-bisphosphonato-D-glycerate(5-) + ATP + H+ ⇌ ADP + Cyclic 2,3-bisphospho-D-glycerate + phosphate  (cytosol)
   Genes: WP_001219244.1 or SA33_RS22150

4. D-Glyceraldehyde 3-phosphate phosphatase (GLYALDPP)
   L-arginine + Glyceraldehyde 3-phosphate ⇌ H+ + L-N2-(2-Carboxyethyl)arginine + phosphate  (cytosol)
   Genes: SA33_RS10765 or WP_000357288.1

5. Carboxylic Acid Dissociation (H2CO3D), EC 4.2.1.1
   CO2 + H2O ⇌ H+ + Bicarbonate  (cytosol)
   Genes: SA33_RS24450 or WP_000651591.1

6. Peptidylproline Cis-Trans-Isomerase (HMR_9492), EC 5.2.1.8
   Peptidylproline-(Omega=0) ⇌ Peptidylproline-(Omega=180)  (cytosol)
   Genes: WP_000861341.1 or WP_000969432.1

7. Aminoacyl-tRNA Aminoacylhydrolase (HMR_9522), EC 3.1.1.29
   N-Substituted-Aminoacyl-tRNA + H2O → N-Substituted-Amino-Acid + tRNA  (cytosol)
   Genes: SA33_RS21245

8. S-Adenosyl-L-Methionine:2- (3-Carboxy-3-Aminopropyl)-L-Histidine Methyltransferase (HMR_9549), EC 2.1.1.98
   Peptide-2-[3-Carboxy-3-(Methylammonio)Propyl]-L-Histidine + S-Adenosyl-L-homocysteine + H+ ⇌ Peptide-2-(3-Carboxy-3-Aminopropyl)-L-Histidine + S-Adenosyl-L-methionine  (cytosol)
   Genes: WP_000068738.1

9. 2-Oxo-acid carboxy-lyase (OACL)
   2-Oxocarboxylate + H+ ⇌ Aldehyde + CO2  (cytosol)
   Genes: SA33_RS19965

10. primary_alcohol:NAD+ oxidoreductase (POHNADOR)
   Primary alcohol + NAD+ ⇌ Aldehyde + H+ + NADH  (cytosol)
   Genes: SA33_RS26055 or SA33_RS14390 or SA33_RS15310 or WP_000152567.1 or WP_000864936.1

11. alcohol:NAD+ oxidoreductase (OHNADOR)
   2-Hydroxymethylnaphthalene + NAD+ ⇌ 2-Naphthaldehyde + H+ + NADH  (cytosol)
   Genes: WP_000864936.1 or WP_000152567.1 or SA33_RS26055 or SA33_RS15310 or SA33_RS14390

12. alcohol:NAD+ oxidoreductase (OHOR)
   1-Hydroxymethylnaphthalene + NAD+ ⇌ 1-Naphthaldehyde + H+ + NADH  (cytosol)
   Genes: SA33_RS14390 or SA33_RS15310 or SA33_RS26055 or WP_000152567.1 or WP_000864936.1

13. Orthophosphoric-monoester phosphohydrolase (alkaline optimum) (OPMEPH)
   H2O + Phosphate monoester ⇌ H+ + alcohol + phosphate  (cytosol)
   Genes: WP_000217910.1 or WP_000985574.1

14. NAD+:peptide-diphthamide N-(ADP-D-ribosyl)transferase (PDT)
   NAD+ + Peptide diphthamide ⇌ H+ + Nicotinamide + Peptide N-(ADP-D-ribosyl)diphthamide  (cytosol)
   Genes: SA33_RS25405 or WP_000477840.1

15. [Acetyl-CoA carboxylase] phosphate phosphohydrolase (PPH)
   [Acetyl-CoA carboxylase] phosphate + H2O ⇌ [Acetyl-CoA carboxylase] + H+ + phosphate  (cytosol)
   Genes: WP_000482226.1

16. Peroxidase (Multiple Substrates) (PRDX), EC 1.11.1.21, 1.11.1.6, 1.11.1.7
   Hydrogen peroxide + methanol → formaldehyde + 2 H2O  (cytosol)
   Genes: (SA33_RS21475 or WP_000019105.1 or SA33_RS17860) or (SA33_RS21475 or WP_000244731.1)

17. Secondary_alcohol:NAD+ oxidoreductase (SOHOR)
   Secondary alcohol + NAD+ ⇌ H+ + Ketone + NADH  (cytosol)
   Genes: SA33_RS15310 or SA33_RS14390 or SA33_RS26055 or WP_000864936.1 or WP_000152567.1